AGORA2 Escherichia coli KTE140: Purine synthesis
Organism: Escherichia coli KTE140
13 reactions and 14 genes.

1. adenylsuccinate lyase, EC 4.3.2.2
   N6-(1,2-Dicarboxyethyl)-AMP ⇌ AMP + Fumarate  (cytosol)
   Genes: (A1YQ_RS14710 or WP_000423742.1) or (WP_000423742.1 or A1YQ_RS14710)
   Rhea 16856; KEGG R01083; MetaNetX MNXR95493

2. adenylosuccinate lyase, EC 4.3.2.2
   (S)-2-[5-Amino-1-(5-phospho-D-ribosyl)imidazole-4-carboxamido]succinate ⇌ 5-Amino-1-(5-Phospho-D-ribosyl)imidazole-4-carboxamide + Fumarate  (cytosol)
   Genes: (WP_000423742.1 or A1YQ_RS14710) or (WP_000423742.1 or A1YQ_RS14710)
   MetaNetX MNXR95494

3. Phosphoribosylaminoimidazolecarboxamide Formyltransferase, EC 2.1.2.3
   10-Formyltetrahydrofolate + 5-Amino-1-(5-Phospho-D-ribosyl)imidazole-4-carboxamide ⇌ 5-Formamido-1-(5-phospho-D-ribosyl)imidazole-4-carboxamide + 5,6,7,8-Tetrahydrofolate  (cytosol)
   Genes: 1182720.3.33_12.peg
   Rhea 22195; KEGG R04560; MetaNetX MNXR95639

4. IMP Cyclohydrolase, EC 2.1.2.3, 3.5.4.10
   H2O + IMP ⇌ 5-Formamido-1-(5-phospho-D-ribosyl)imidazole-4-carboxamide  (cytosol)
   Genes: 1182720.3.33_12.peg
   Rhea 18448; KEGG R01127; MetaNetX MNXR100783

5. Glutamine Phosphoribosyldiphosphate Amidotransferase, EC 2.4.2.14
   L-glutamine + H2O + 5-Phospho-alpha-D-ribose 1-diphosphate → L-glutamate + Diphosphate + 5-Phospho-beta-D-ribosylamine  (cytosol)
   Genes: 1182720.3.3064.peg
   Rhea 14908; KEGG R01072; MetaNetX MNXR100287

6. phosphoribosylglycinamide synthetase, EC 6.3.4.13
   ATP + Glycine + 5-Phospho-beta-D-ribosylamine → ADP + N1-(5-Phospho-D-ribosyl)glycinamide + H+ + phosphate  (cytosol)
   Genes: 1182720.3.32.peg
   MetaNetX MNXR69784

7. phosphoribosylglycinamide formyltransferase, irreversible, EC 2.1.2.2
   10-Formyltetrahydrofolate + N1-(5-Phospho-D-ribosyl)glycinamide → N2-Formyl-N1-(5-phospho-D-ribosyl)glycinamide + H+ + 5,6,7,8-Tetrahydrofolate  (cytosol)
   Genes: 1182720.3.2513_4.peg or 1182720.3.3283_3.peg
   MetaNetX MNXR2551

8. Phosphoribosylformylglycinamidine Synthase, EC 6.3.5.3
   ATP + N2-Formyl-N1-(5-phospho-D-ribosyl)glycinamide + L-glutamine + H2O → ADP + 2-(Formamido)-N1-(5-phospho-D-ribosyl)acetamidine + L-glutamate + H+ + phosphate  (cytosol)
   Genes: 1182720.3.3397_5_6.peg or 1182720.3.3397_5_6.peg
   MetaNetX MNXR103165

9. phosphoribosylaminoimidazole synthase, EC 6.3.3.1
   ATP + 2-(Formamido)-N1-(5-phospho-D-ribosyl)acetamidine → ADP + 5-amino-1-(5-phospho-D-ribosyl)imidazole + 2 H+ + phosphate  (cytosol)
   Genes: 1182720.3.3282_8.peg
   MetaNetX MNXR103157

10. Phosphoribosylaminoimidazole carboxylase, EC 4.1.1.21
   5-amino-1-(5-phospho-D-ribosyl)imidazole + ATP + Bicarbonate → 5-amino-1-(5-phospho-D-ribosyl)imidazole-4-carboxylate + ADP + H+ + phosphate  (cytosol)
   Genes: 1182720.3.1061_9.peg
   MetaNetX MNXR79878

11. phosphoribosylaminoimidazolesuccinocarboxamide synthase, EC 6.3.2.6
   5-amino-1-(5-phospho-D-ribosyl)imidazole-4-carboxylate + L-aspartate + ATP → (S)-2-[5-Amino-1-(5-phospho-D-ribosyl)imidazole-4-carboxamido]succinate + ADP + H+ + phosphate  (cytosol)
   Genes: 1182720.3.3259_10.peg
   MetaNetX MNXR103158

12. GAR transformylase-T, EC 2.1.2.-
   ATP + Formate + N1-(5-Phospho-D-ribosyl)glycinamide → ADP + N2-Formyl-N1-(5-phospho-D-ribosyl)glycinamide + H+ + phosphate  (cytosol)
   Genes: A1YQ_RS11655 or WP_000173461.1
   MetaNetX MNXR2552

13. Insosine Kinase, EC 2.7.1.73
   ATP + Inosine → ADP + H+ + IMP  (cytosol)
   Genes: A1YQ_RS18680
   Rhea 21143; KEGG R01131; MetaNetX MNXR100845